One subsystem of C3M06 (sirno/niche_expansion_data), a genome-scale metabolic model of an organism or community that the file does not name: 14 reactions and 18 genes.
The model file names no subsystems; reactions are grouped by the subsystem or pathway that their identifiers have in BiGG, VMH, KEGG or MetaCyc, so a group may be only a fragment of its pathway.

1. Aspartate kinase, EC 2.7.2.4
   L-Aspartate + ATP <-> 4-Phospho-L-aspartate + ADP  (cytosol)
   Genes: SEED_fig_6666666_289278_peg_3699 or SEED_fig_6666666_289278_peg_420

2. Aspartate-semialdehyde dehydrogenase, EC 1.2.1.11
   L-Aspartate 4-semialdehyde + NADP+ + Phosphate <-> 4-Phospho-L-aspartate + H+ + NADPH  (cytosol)
   Genes: SEED_fig_6666666_289278_peg_1223

3. L-allo-threonine dehydrogenase, EC 1.1.1.381
   L-Allo-threonine + NADP+ <-> L-2-Amino-3-oxobutanoate + H+ + NADPH  (cytosol)

4. Homoserine dehydrogenase (NADPH), EC 1.1.1.3
   L-Homoserine + NADP+ <-> L-Aspartate 4-semialdehyde + H+ + NADPH  (cytosol)
   Genes: SEED_fig_6666666_289278_peg_1156

5. Dihydrodipicolinate synthase
   L-Aspartate 4-semialdehyde + Pyruvate -> 2,3-Dihydrodipicolinate + H+ + 2 H2O  (cytosol)
   Genes: SEED_fig_6666666_289278_peg_191 or SEED_fig_6666666_289278_peg_2749 or SEED_fig_6666666_289278_peg_3026 or SEED_fig_6666666_289278_peg_3110

6. Dihydrodipicolinate reductase (NADPH), EC 1.3.1.26
   2,3-Dihydrodipicolinate + H+ + NADPH -> NADP+ + 2,3,4,5-Tetrahydrodipicolinate  (cytosol)
   Genes: SEED_fig_6666666_289278_peg_2740

7. Tetrahydrodipicolinate succinylase, EC 2.3.1.117
   H2O + Succinyl-CoA + 2,3,4,5-Tetrahydrodipicolinate -> CoA + N-Succinyl-2-L-amino-6-oxoheptanedioate  (cytosol)
   Genes: SEED_fig_6666666_289278_peg_1327

8. Succinyldiaminopimelate transaminase, EC 2.6.1.17
   2-Oxoglutarate + N-Succinyl-LL-2,6-diaminoheptanedioate <-> L-Glutamate + N-Succinyl-2-L-amino-6-oxoheptanedioate  (cytosol)
   Genes: SEED_fig_6666666_289278_peg_2100 or SEED_fig_6666666_289278_peg_788

9. Homoserine kinase, EC 2.7.1.39
   ATP + L-Homoserine -> ADP + H+ + O-Phospho-L-homoserine  (cytosol)

10. Threonine synthase, EC 4.2.3.1
   H2O + O-Phospho-L-homoserine -> Phosphate + L-Threonine  (cytosol)
   Genes: SEED_fig_6666666_289278_peg_2385

11. Succinyl-diaminopimelate desuccinylase, EC 3.5.1.18
   H2O + N-Succinyl-LL-2,6-diaminoheptanedioate -> LL-2,6-Diaminoheptanedioate + Succinate  (cytosol)
   Genes: SEED_fig_6666666_289278_peg_1322 or SEED_fig_6666666_289278_peg_317

12. Diaminopimelate epimerase, EC 5.1.1.7
   LL-2,6-Diaminoheptanedioate <-> Meso-2,6-Diaminoheptanedioate  (cytosol)
   Genes: SEED_fig_6666666_289278_peg_721

13. Diaminopimelate decarboxylase, EC 4.1.1.20
   Meso-2,6-Diaminoheptanedioate + H+ -> CO2 + L-Lysine  (cytosol)
   Genes: SEED_fig_6666666_289278_peg_4640

14. Lysine decarboxylase, EC 4.1.1.18
   H+ + L-Lysine -> 1,5-Diaminopentane + CO2  (cytosol)
   Genes: SEED_fig_6666666_289278_peg_4373

Genes: SEED_fig_6666666_289278_peg_1223, SEED_fig_6666666_289278_peg_3699, SEED_fig_6666666_289278_peg_420, SEED_fig_6666666_289278_peg_4640, SEED_fig_6666666_289278_peg_721, SEED_fig_6666666_289278_peg_2740, SEED_fig_6666666_289278_peg_191, SEED_fig_6666666_289278_peg_2749, SEED_fig_6666666_289278_peg_3026, SEED_fig_6666666_289278_peg_3110, SEED_fig_6666666_289278_peg_1156, SEED_fig_6666666_289278_peg_4373, SEED_fig_6666666_289278_peg_1322, SEED_fig_6666666_289278_peg_317, SEED_fig_6666666_289278_peg_2100, SEED_fig_6666666_289278_peg_788, SEED_fig_6666666_289278_peg_1327, SEED_fig_6666666_289278_peg_2385

Subsystem: Threonine and Lysine Metabolism